Generated by homology with MetaCyc database (JunGeng/Microbiota-D3): chitin derivatives degradation
Organism: Haemophilus haemolyticus
3 reactions and 3 genes.

reaction | equation | compartment | EC | gene rule | PMID
glucosamine 6-phosphate isomerase;glucosamine-6-phosphate deaminase | alpha-D-glucosamine 6-phosphate + H2O ⇌ ammonium + beta-D-fructofuranose 6-phosphate | system | 3.5.99.6 | WP_005646228.1 | -
N-acetylglucosamine kinase;N-acetyl-D-glucosamine kinase | ATP + N-Acetyl-D-glucosamine → ADP + N-Acetyl-D-glucosamine 6-phosphate + H+ | system | 2.7.1.59 | WP_005646681.1 | -
N-acetylglucosamine-6-phosphate deacetylase | N-Acetyl-D-glucosamine 6-phosphate + H2O → acetate + D-Glucosamine phosphate | system | 3.5.1.25 | WP_005646208.1 | -